eciCG875 (xueliang20/MPECMM): Pentose Phosphate Pathway
Organism: Corynebacterium glutamicum ATCC 13032
8 reactions and 7 genes.
The model file names no subsystems; reactions are grouped by the subsystem or pathway that their identifiers have in BiGG, VMH, KEGG or MetaCyc, so a group may be only a fragment of its pathway.

1. ribose-5-phosphate isomerase, EC 5.3.1.6
   alpha-D-Ribose 5-phosphate -> D-Ribulose 5-phosphate  (cytosol)
   Genes: cg2658 Closed in the default model.

2. ribulose 5-phosphate 3-epimerase, EC 5.1.3.1
   D-Ribulose 5-phosphate -> D-Xylulose 5-phosphate  (cytosol)
   Genes: cg1801 Closed in the default model.

3. transketolase, EC 2.2.1.2
   D-Erythrose 4-phosphate + D-Xylulose 5-phosphate -> Glyceraldehyde 3-phosphate + D-Fructose 6-phosphate  (cytosol)
   Genes: cg1776 Closed in the default model.

4. transaldolase, EC 2.2.1.2
   Glyceraldehyde 3-phosphate + Sedoheptulose 7-phosphate -> D-Erythrose 4-phosphate + D-Fructose 6-phosphate  (cytosol)
   Genes: cg1776 Closed in the default model.

5. transketolase, EC 2.2.1.1
   alpha-D-Ribose 5-phosphate + D-Xylulose 5-phosphate -> Glyceraldehyde 3-phosphate + Sedoheptulose 7-phosphate  (cytosol)
   Genes: cg1774 Closed in the default model.

6. glucose 6-phosphate dehydrogenase, EC 1.1.1.49
   Nicotinamide adenine dinucleotide phosphate + D-Glucose 6-phosphate -> H+ + Nicotinamide adenine dinucleotide phosphate - reduced + 6-phospho-D-glucono-1,5-lactone  (cytosol)
   Genes: cg1778 Closed in the default model.

7. 6-phosphogluconolactonase, EC 3.1.1.31
   H2O + 6-phospho-D-glucono-1,5-lactone -> H+ + 6-Phospho-D-gluconate  (cytosol)
   Genes: cg1780 Closed in the default model.

8. phosphogluconate dehydrogenase, EC 1.1.1.44
   Nicotinamide adenine dinucleotide phosphate + 6-Phospho-D-gluconate -> CO2 + Nicotinamide adenine dinucleotide phosphate - reduced + D-Ribulose 5-phosphate  (cytosol)
   Genes: cg1643 Closed in the default model.